adenosine deoxyribonucleotides de novo biosynthesis in an organism or community that the file does not name
Subsystem of 380_genome (pavan-kumar-s/community_modelling), a genome-scale metabolic model of an organism or community that the file does not name. It holds 17 reactions and 3 genes.

1. ATP:2'-deoxy-5-hydroxymethylcytidine-5'-diphosphate phosphotransferase (rxn00107_c0), EC 2.7.4.6
   ATP + 2'-Deoxy-5-hydroxymethylcytidine-5'-diphosphate ⇌ ADP + 2'-Deoxy-5-hydroxymethylcytidine-5'-triphosphate  (cytosol)
   Genes: NODE_6_264900_265538

2. ATP:UDP phosphotransferase (rxn00117_c0), EC 2.7.4.6
   ATP + UDP ⇌ ADP + UTP  (cytosol)
   Genes: NODE_6_264900_265538

3. ATP:GDP phosphotransferase (rxn00237_c0), EC 2.7.4.6
   ATP + GDP ⇌ ADP + GTP  (cytosol)
   Genes: NODE_6_264900_265538

4. ATP:nucleoside-diphosphate phosphotransferase (rxn00238_c0), EC 2.7.4.6
   ATP + NDP ⇌ ADP + NTP  (cytosol)
   Genes: NODE_6_264900_265538

5. ATP:CDP phosphotransferase (rxn00409_c0), EC 2.7.4.6
   ATP + CDP ⇌ ADP + CTP  (cytosol)
   Genes: NODE_6_264900_265538

6. ATP:IDP phosphotransferase (rxn00515_c0), EC 2.7.4.6
   ATP + IDP ⇌ ADP + ITP  (cytosol)
   Genes: NODE_6_264900_265538

7. ATP:dTDP phosphotransferase (rxn01512_c0), EC 2.7.4.6
   ATP + dTDP ⇌ ADP + TTP  (cytosol)
   Genes: NODE_6_264900_265538

8. ATP:dIDP phosphotransferase (rxn02517_c0), EC 2.7.4.6
   ATP + dIDP ⇌ ADP + dITP  (cytosol)
   Genes: NODE_6_264900_265538

9. ATP:dADP phosphotransferase (rxn00839_c0), EC 2.7.4.6
   ATP + dADP ⇌ ADP + dATP  (cytosol)
   Genes: NODE_6_264900_265538

10. ATP:dGDP phosphotransferase (rxn01353_c0), EC 2.7.4.6
   ATP + dGDP ⇌ ADP + dGTP  (cytosol)
   Genes: NODE_6_264900_265538

11. ATP:dCDP phosphotransferase (rxn01673_c0), EC 2.7.4.6
   ATP + dCDP ⇌ ADP + dCTP  (cytosol)
   Genes: NODE_6_264900_265538

12. ATP:dUDP phosphotransferase (rxn01678_c0), EC 2.7.4.6
   ATP + dUDP ⇌ ADP + dUTP  (cytosol)
   Genes: NODE_6_264900_265538

13. 2'-Deoxyadenosine 5'-diphosphate:oxidized-thioredoxin 2'-oxidoreductase (rxn05231_c0), EC 1.17.4.1
   ADP + trdrd → H2O + dADP + trdox  (cytosol)
   Genes: NODE_1_756617_754116 and NODE_1_754044_753013

14. 2'-Deoxyribonucleoside diphosphate:oxidized-thioredoxin 2'-oxidoreductase (rxn06641_c0), EC 1.17.4.1
   H2O + trdox + 2'-Deoxyribonucleoside diphosphate ⇌ trdrd + Ribonucleoside diphosphate  (cytosol)
   Genes: NODE_1_756617_754116 and NODE_1_754044_753013

15. 2'-Deoxyguanosine 5'-diphosphate:oxidized-thioredoxin 2'-oxidoreductase (rxn05233_c0), EC 1.17.4.1
   GDP + trdrd → H2O + dGDP + trdox  (cytosol)
   Genes: NODE_1_756617_754116 and NODE_1_754044_753013

16. 2'-Deoxyuridine 5'-diphosphate:oxidized-thioredoxin 2'-oxidoreductase (rxn06075_c0), EC 1.17.4.1
   UDP + trdrd → H2O + dUDP + trdox  (cytosol)
   Genes: NODE_1_756617_754116 and NODE_1_754044_753013

17. 2'-Deoxycytidine diphosphate:oxidized-thioredoxin 2'-oxidoreductase (rxn06076_c0), EC 1.17.4.1
   CDP + trdrd → H2O + dCDP + trdox  (cytosol)
   Genes: NODE_1_756617_754116 and NODE_1_754044_753013